Propanoate metabolism in an organism or community that the file does not name
Subsystem of lane121s003980_megahit (franciscozorrilla/soil_auxo), a genome-scale metabolic model of an organism or community that the file does not name. It holds 3 reactions and 2 genes.
The model file names no subsystems; reactions are grouped by the subsystem or pathway that their identifiers have in BiGG, VMH, KEGG or MetaCyc, so a group may be only a fragment of its pathway.

1. Acetyl-CoA synthase (propionate) (ACS2), EC 6.2.1.17
   ATP + CoA + Propionate (n-C3:0) → AMP + Propanoyl-CoA + Diphosphate  (cytosol)
   Genes: k141_133_flag_1_multi_255_0000_len_171254_25

2. Propionyl-CoA carboxylase (PPCOAC), EC 6.4.1.3
   ATP + Bicarbonate + Propanoyl-CoA → ADP + H+ + (S)-Methylmalonyl-CoA + Phosphate  (cytosol)
   Genes: k141_147_flag_1_multi_183_9706_len_149562_69

3. (S)-Methylmalonate semialdehyde:NAD+ oxidoreductase (CoA-propanoylating) (MMTSAO), EC 1.2.1.27
   CoA + (S)-Methylmalonate semialdehyde + NAD+ → CO2 + NADH + Propanoyl-CoA  (cytosol)